Pathway: Biosynthesis of amino acids - Paenibacillus cellulosilyticus
KEGG pathway pcel01230
Organism: Paenibacillus cellulosilyticus (Prokaryotes > Bacteria > Bacilli > Paenibacillus)
Projected from a reference pathway through KEGG orthologs, so not all of it need apply to this organism.
Class: Pathway map

Valine/isoleucine biosynthesis, pyruvate => valine / 2-oxobutanoate => isoleucine (module M00019, complete in this genome):
1. Pyruvate => (S)-2-Acetolactate. (S)-2-Acetolactate + CO2 <=> 2 Pyruvate (R00226, EC 2.2.1.6). Catalysed by acetolactate synthase I/II/III large subunit: ilvB (HUB94_08065), ilvB (HUB94_25840); acetolactate synthase I/III small subunit: ilvN (HUB94_08070), ilvN (HUB94_25835).
2. (S)-2-Acetolactate <=> 3-Hydroxy-3-methyl-2-oxobutanoic acid (R05071, EC 1.1.1.86). Catalysed by ketol-acid reductoisomerase: ilvC (HUB94_08075).
3. 3-Hydroxy-3-methyl-2-oxobutanoic acid => (R)-2,3-Dihydroxy-3-methylbutanoate. (R)-2,3-Dihydroxy-3-methylbutanoate + NADP+ <=> 3-Hydroxy-3-methyl-2-oxobutanoic acid + NADPH + H+ (R04440, EC 1.1.1.86). Catalysed by ketol-acid reductoisomerase: ilvC.
* Alternative to steps 2-3: (S)-2-Acetolactate => (R)-2,3-Dihydroxy-3-methylbutanoate. (R)-2,3-Dihydroxy-3-methylbutanoate + NADP+ <=> (S)-2-Acetolactate + NADPH + H+ (R04439, EC 1.1.1.86). Catalysed by ketol-acid reductoisomerase: ilvC.
4. (R)-2,3-Dihydroxy-3-methylbutanoate => 3-Methyl-2-oxobutanoic acid. (R)-2,3-Dihydroxy-3-methylbutanoate <=> 3-Methyl-2-oxobutanoic acid + H2O (R04441, EC 4.2.1.9). Catalysed by dihydroxy-acid dehydratase: ilvD (HUB94_02255), ilvD (HUB94_25780).
5. 3-Methyl-2-oxobutanoic acid <=> L-Valine. L-Valine + 2-Oxoglutarate <=> 3-Methyl-2-oxobutanoic acid + L-Glutamate (R01214, EC 2.6.1.42). Catalysed by branched-chain amino acid aminotransferase: HUB94_03415.
6. New starting compound: 2-Oxobutanoate => (S)-2-Aceto-2-hydroxybutanoate. Pyruvate + 2-Oxobutanoate <=> (S)-2-Aceto-2-hydroxybutanoate + CO2 (R08648, EC 2.2.1.6). Catalysed by acetolactate synthase I/II/III large subunit: ilvB; acetolactate synthase I/III small subunit: ilvN.
7. (S)-2-Aceto-2-hydroxybutanoate <=> (R)-3-Hydroxy-3-methyl-2-oxopentanoate (R05069, EC 1.1.1.86). Catalysed by ketol-acid reductoisomerase: ilvC.
8. (R)-3-Hydroxy-3-methyl-2-oxopentanoate => (R)-2,3-Dihydroxy-3-methylpentanoate. (R)-2,3-Dihydroxy-3-methylpentanoate + NADP+ <=> (R)-3-Hydroxy-3-methyl-2-oxopentanoate + NADPH + H+ (R05068, EC 1.1.1.86). Catalysed by ketol-acid reductoisomerase: ilvC.
9. (R)-2,3-Dihydroxy-3-methylpentanoate => (S)-3-Methyl-2-oxopentanoic acid. (R)-2,3-Dihydroxy-3-methylpentanoate <=> (S)-3-Methyl-2-oxopentanoic acid + H2O (R05070, EC 4.2.1.9). Catalysed by dihydroxy-acid dehydratase: ilvD.
10. (S)-3-Methyl-2-oxopentanoic acid <=> L-Isoleucine. L-Isoleucine + 2-Oxoglutarate <=> (S)-3-Methyl-2-oxopentanoic acid + L-Glutamate (R02199, EC 2.6.1.42). Catalysed by branched-chain amino acid aminotransferase: HUB94_03415.

Methionine biosynthesis, aspartate => homoserine => methionine (module M00017, complete in this genome):
1. L-Aspartate => 4-Phospho-L-aspartate. ATP + L-Aspartate <=> ADP + 4-Phospho-L-aspartate (R00480, EC 2.7.2.4). Catalysed by aspartate kinase: HUB94_13435, HUB94_16035, dapG (HUB94_18475).
2. 4-Phospho-L-aspartate => L-Aspartate 4-semialdehyde. L-Aspartate 4-semialdehyde + Orthophosphate + NADP+ <=> 4-Phospho-L-aspartate + NADPH + H+ (R02291, EC 1.2.1.11). Catalysed by aspartate-semialdehyde dehydrogenase: asd (HUB94_16885).
3. L-Aspartate 4-semialdehyde => L-Homoserine. L-Homoserine + NAD+ <=> L-Aspartate 4-semialdehyde + NADH + H+ (R01773, EC 1.1.1.3). Catalysed by homoserine dehydrogenase: HUB94_19380. Alternatively: L-Homoserine + NADP+ <=> L-Aspartate 4-semialdehyde + NADPH + H+ (R01775, EC 1.1.1.3). Catalysed by homoserine dehydrogenase: HUB94_19380.
4. L-Homoserine => O-Succinyl-L-homoserine. Succinyl-CoA + L-Homoserine <=> CoA + O-Succinyl-L-homoserine (R01777, EC 2.3.1.46). Catalysed by homoserine O-acetyltransferase/O-succinyltransferase: HUB94_17925; homoserine O-succinyltransferase/O-acetyltransferase: metA (HUB94_21245).
5. O-Succinyl-L-homoserine => L-Cystathionine. O-Succinyl-L-homoserine + L-Cysteine <=> L-Cystathionine + Succinate (R03260, EC 2.5.1.48). Catalysed by cystathionine gamma-synthase: HUB94_21240.
6. From the product of step 3: L-Homoserine => O-Phospho-L-homoserine. ATP + L-Homoserine <=> ADP + O-Phospho-L-homoserine (R01771, EC 2.7.1.39). Catalysed by homoserine kinase: HUB94_19375; homoserine kinase type II: HUB94_14985, HUB94_20975.
7. O-Phospho-L-homoserine => L-Cystathionine. Reaction R13363. No gene is listed for this step.
8. L-Cystathionine => L-Homocysteine. L-Cystathionine + H2O <=> L-Homocysteine + Ammonia + Pyruvate (R01286, EC 4.4.1.13). Catalysed by cysteine-S-conjugate beta-lyase: HUB94_21235.
9. L-Homocysteine => L-Methionine. 5-Methyltetrahydrofolate + L-Homocysteine <=> Tetrahydrofolate + L-Methionine (R00946, EC 2.1.1.13). Catalysed by 5-methyltetrahydrofolate--homocysteine methyltransferase: metH (HUB94_14730). Alternatively: 5-Methyltetrahydropteroyltri-L-glutamate + L-Homocysteine <=> Tetrahydropteroyltri-L-glutamate + L-Methionine (R04405, EC 2.1.1.14). Catalysed by 5-methyltetrahydropteroyltriglutamate--homocysteine methyltransferase: metE (HUB94_28940).

Lysine biosynthesis, DAP aminotransferase pathway, aspartate => lysine (module M00527, complete in this genome):
1. L-Aspartate => 4-Phospho-L-aspartate. Reaction R00480 (HUB94_13435, HUB94_16035, dapG), as in step 1 of module M00017.
2. 4-Phospho-L-aspartate => L-Aspartate 4-semialdehyde. Reaction R02291 (asd), as in step 2 of module M00017.
3. L-Aspartate 4-semialdehyde => (2S,4S)-4-Hydroxy-2,3,4,5-tetrahydrodipicolinate. L-Aspartate 4-semialdehyde + Pyruvate <=> (2S,4S)-4-Hydroxy-2,3,4,5-tetrahydrodipicolinate + H2O (R10147, EC 4.3.3.7). Catalysed by 4-hydroxy-tetrahydrodipicolinate synthase: dapA (HUB94_05935), HUB94_15970, HUB94_16440, dapA (HUB94_18470).
4. (2S,4S)-4-Hydroxy-2,3,4,5-tetrahydrodipicolinate => 2,3,4,5-Tetrahydrodipicolinate. 2,3,4,5-Tetrahydrodipicolinate + NAD+ + H2O <=> (2S,4S)-4-Hydroxy-2,3,4,5-tetrahydrodipicolinate + NADH + H+ (R04198, EC 1.17.1.8). Catalysed by 4-hydroxy-tetrahydrodipicolinate reductase: HUB94_14180. Alternatively: 2,3,4,5-Tetrahydrodipicolinate + NADP+ + H2O <=> (2S,4S)-4-Hydroxy-2,3,4,5-tetrahydrodipicolinate + NADPH + H+ (R04199, EC 1.17.1.8). Catalysed by 4-hydroxy-tetrahydrodipicolinate reductase: HUB94_14180.
5. 2,3,4,5-Tetrahydrodipicolinate => LL-2,6-Diaminoheptanedioate. LL-2,6-Diaminoheptanedioate + 2-Oxoglutarate <=> 2,3,4,5-Tetrahydrodipicolinate + L-Glutamate + H2O (R07613, EC 2.6.1.83). Catalysed by LL-diaminopimelate aminotransferase: HUB94_01260, HUB94_15980.
6. LL-2,6-Diaminoheptanedioate <=> meso-2,6-Diaminoheptanedioate (R02735, EC 5.1.1.7). Catalysed by diaminopimelate epimerase: HUB94_00640.
7. meso-2,6-Diaminoheptanedioate => L-Lysine. meso-2,6-Diaminoheptanedioate <=> L-Lysine + CO2 (R00451, EC 4.1.1.20). Catalysed by diaminopimelate decarboxylase: HUB94_01000, lysA (HUB94_13735).

Histidine biosynthesis, PRPP => histidine (module M00026, complete in this genome):
1. 5-Phospho-alpha-D-ribose 1-diphosphate => 1-(5-Phospho-D-ribosyl)-ATP. 1-(5-Phospho-D-ribosyl)-ATP + Diphosphate <=> ATP + 5-Phospho-alpha-D-ribose 1-diphosphate (R01071, EC 2.4.2.17). Catalysed by ATP phosphoribosyltransferase: HUB94_03630, HUB94_25590; ATP phosphoribosyltransferase regulatory subunit: HUB94_03625.
2. 1-(5-Phospho-D-ribosyl)-ATP => Phosphoribosyl-AMP. 1-(5-Phospho-D-ribosyl)-ATP + H2O <=> Phosphoribosyl-AMP + Diphosphate (R04035, EC 3.6.1.31). Catalysed by phosphoribosyl-AMP cyclohydrolase / phosphoribosyl-ATP pyrophosphohydrolase: HUB94_03655.
3. Phosphoribosyl-AMP => 5-(5-Phospho-D-ribosylaminoformimino)-1-(5-phosphoribosyl)-imidazole-4-carboxamide. Phosphoribosyl-AMP + H2O <=> 5-(5-Phospho-D-ribosylaminoformimino)-1-(5-phosphoribosyl)-imidazole-4-carboxamide (R04037, EC 3.5.4.19). Catalysed by phosphoribosyl-AMP cyclohydrolase / phosphoribosyl-ATP pyrophosphohydrolase: HUB94_03655.
4. 5-(5-Phospho-D-ribosylaminoformimino)-1-(5-phosphoribosyl)-imidazole-4-carboxamide <=> N-(5'-Phospho-D-1'-ribulosylformimino)-5-amino-1-(5''-phospho-D-ribosyl)-4-imidazolecarboxamide (R04640, EC 5.3.1.16). Catalysed by phosphoribosylformimino-5-aminoimidazole carboxamide ribotide isomerase: hisA (HUB94_02040).
5. N-(5'-Phospho-D-1'-ribulosylformimino)-5-amino-1-(5''-phospho-D-ribosyl)-4-imidazolecarboxamide => D-erythro-1-(Imidazol-4-yl)glycerol 3-phosphate. N-(5'-Phospho-D-1'-ribulosylformimino)-5-amino-1-(5''-phospho-D-ribosyl)-4-imidazolecarboxamide + L-Glutamine <=> D-erythro-1-(Imidazol-4-yl)glycerol 3-phosphate + 1-(5'-Phosphoribosyl)-5-amino-4-imidazolecarboxamide + L-Glutamate (R04558, EC 4.3.2.10). Catalysed by imidazole glycerol-phosphate synthase subunit HisF: hisF (HUB94_03650); imidazole glycerol-phosphate synthase subunit HisH: hisH (HUB94_03645).
6. D-erythro-1-(Imidazol-4-yl)glycerol 3-phosphate => 3-(Imidazol-4-yl)-2-oxopropyl phosphate. D-erythro-1-(Imidazol-4-yl)glycerol 3-phosphate <=> 3-(Imidazol-4-yl)-2-oxopropyl phosphate + H2O (R03457, EC 4.2.1.19). Catalysed by imidazoleglycerol-phosphate dehydratase: hisB (HUB94_03640), hisB (HUB94_22110).
7. 3-(Imidazol-4-yl)-2-oxopropyl phosphate => L-Histidinol phosphate. L-Histidinol phosphate + 2-Oxoglutarate <=> 3-(Imidazol-4-yl)-2-oxopropyl phosphate + L-Glutamate (R03243, EC 2.6.1.9). Catalysed by histidinol-phosphate aminotransferase: HUB94_14095, hisC (HUB94_14525).
8. L-Histidinol phosphate => L-Histidinol. L-Histidinol phosphate + H2O <=> L-Histidinol + Orthophosphate (R03013, EC 3.1.3.15). Catalysed by histidinol-phosphatase (PHP family): hisJ (HUB94_03660), HUB94_21265.
9. L-Histidinol => L-Histidinal. L-Histidinol + NAD+ <=> L-Histidinal + NADH + H+ (R03012, EC 1.1.1.23). Catalysed by histidinol dehydrogenase: hisD (HUB94_03635).
10. L-Histidinal => L-Histidine. L-Histidinal + H2O + NAD+ <=> L-Histidine + NADH + H+ (R01163, EC 1.1.1.23). Catalysed by histidinol dehydrogenase: hisD.

Shikimate pathway, phosphoenolpyruvate + erythrose-4P => chorismate (module M00022, complete in this genome):
1. Phosphoenolpyruvate + D-Erythrose 4-phosphate => 2-Dehydro-3-deoxy-D-arabino-heptonate 7-phosphate. Phosphoenolpyruvate + D-Erythrose 4-phosphate + H2O <=> 2-Dehydro-3-deoxy-D-arabino-heptonate 7-phosphate + Orthophosphate (R01826, EC 2.5.1.54). Catalysed by 3-deoxy-7-phosphoheptulonate synthase: aroF (HUB94_21150).
2. 2-Dehydro-3-deoxy-D-arabino-heptonate 7-phosphate => 3-Dehydroquinate. 2-Dehydro-3-deoxy-D-arabino-heptonate 7-phosphate <=> 3-Dehydroquinate + Orthophosphate (R03083, EC 4.2.3.4). Catalysed by 3-dehydroquinate synthase: aroB (HUB94_14050).
3. 3-Dehydroquinate => 3-Dehydroshikimate. 3-Dehydroquinate <=> 3-Dehydroshikimate + H2O (R03084, EC 4.2.1.10). Catalysed by 3-dehydroquinate dehydratase II: aroQ (HUB94_13420).
4. 3-Dehydroshikimate => Shikimate. Shikimate + NADP+ <=> 3-Dehydroshikimate + NADPH + H+ (R02413, EC 1.1.1.25). Catalysed by shikimate dehydrogenase: aroE (HUB94_01980).
5. Shikimate => Shikimate 3-phosphate. ATP + Shikimate <=> ADP + Shikimate 3-phosphate (R02412, EC 2.7.1.71). Catalysed by shikimate kinase: HUB94_00905, HUB94_11500.
6. Shikimate 3-phosphate => 5-O-(1-Carboxyvinyl)-3-phosphoshikimate. Phosphoenolpyruvate + Shikimate 3-phosphate <=> Orthophosphate + 5-O-(1-Carboxyvinyl)-3-phosphoshikimate (R03460, EC 2.5.1.19). Catalysed by 3-phosphoshikimate 1-carboxyvinyltransferase: aroA (HUB94_00900).
7. 5-O-(1-Carboxyvinyl)-3-phosphoshikimate => Chorismate. 5-O-(1-Carboxyvinyl)-3-phosphoshikimate <=> Chorismate + Orthophosphate (R01714, EC 4.2.3.5). Catalysed by chorismate synthase: aroC (HUB94_03060).

Glycolysis, core module involving three-carbon compounds (module M00002, complete in this genome):
1. Glycerone phosphate <=> D-Glyceraldehyde 3-phosphate. D-Glyceraldehyde 3-phosphate <=> Glycerone phosphate (R01015, EC 5.3.1.1). Catalysed by triosephosphate isomerase (TIM): HUB94_03740.
2. D-Glyceraldehyde 3-phosphate <=> 3-Phospho-D-glyceroyl phosphate. D-Glyceraldehyde 3-phosphate + Orthophosphate + NAD+ <=> 3-Phospho-D-glyceroyl phosphate + NADH + H+ (R01061, EC 1.2.1.12). Catalysed by glyceraldehyde 3-phosphate dehydrogenase (phosphorylating): gap (HUB94_03730).
3. 3-Phospho-D-glyceroyl phosphate <=> 3-Phospho-D-glycerate. ATP + 3-Phospho-D-glycerate <=> ADP + 3-Phospho-D-glyceroyl phosphate (R01512, EC 2.7.2.3). Catalysed by phosphoglycerate kinase: HUB94_03735.
4. 3-Phospho-D-glycerate <=> 2-Phospho-D-glycerate. 2-Phospho-D-glycerate <=> 3-Phospho-D-glycerate (R01518, EC 5.4.2.11, 5.4.2.12). Catalysed by 2,3-bisphosphoglycerate-dependent phosphoglycerate mutase: HUB94_04745, gpmA (HUB94_10255), HUB94_11580; 2,3-bisphosphoglycerate-independent phosphoglycerate mutase: HUB94_03745; 2,3-bisphosphoglycerate-dependent phosphoglycerate mutase: HUB94_21625.
5. 2-Phospho-D-glycerate <=> Phosphoenolpyruvate. 2-Phospho-D-glycerate <=> Phosphoenolpyruvate + H2O (R00658, EC 4.2.1.11). Catalysed by enolase 1/2/3: eno (HUB94_03750).
6. Phosphoenolpyruvate => Pyruvate. ATP + Pyruvate <=> ADP + Phosphoenolpyruvate (R00200, EC 2.7.1.40). Catalysed by pyruvate kinase: pyk (HUB94_19825), pyk (HUB94_25440).

Ornithine biosynthesis, glutamate => ornithine (module M00028, complete in this genome):
1. L-Glutamate => N-Acetyl-L-glutamate. Acetyl-CoA + L-Glutamate <=> CoA + N-Acetyl-L-glutamate (R00259, EC 2.3.1.1). Catalysed by amino-acid N-acetyltransferase: HUB94_01870; glutamate N-acetyltransferase / amino-acid N-acetyltransferase: argJ (HUB94_26815).
2. N-Acetyl-L-glutamate => N-Acetyl-L-glutamate 5-phosphate. ATP + N-Acetyl-L-glutamate <=> ADP + N-Acetyl-L-glutamate 5-phosphate (R02649, EC 2.7.2.8). Catalysed by acetylglutamate kinase: argB (HUB94_26810).
3. N-Acetyl-L-glutamate 5-phosphate => N-Acetyl-L-glutamate 5-semialdehyde. N-Acetyl-L-glutamate 5-semialdehyde + Orthophosphate + NADP+ <=> N-Acetyl-L-glutamate 5-phosphate + NADPH + H+ (R03443, EC 1.2.1.38). Catalysed by N-acetyl-gamma-glutamyl-phosphate reductase: argC (HUB94_16305), HUB94_26820.
4. N-Acetyl-L-glutamate 5-semialdehyde => N-Acetylornithine. N-Acetylornithine + 2-Oxoglutarate <=> N-Acetyl-L-glutamate 5-semialdehyde + L-Glutamate (R02283, EC 2.6.1.11). Catalysed by acetylornithine/N-succinyldiaminopimelate aminotransferase: HUB94_03305, HUB94_26805.
5. N-Acetylornithine => L-Ornithine. N-Acetylornithine + L-Glutamate <=> L-Ornithine + N-Acetyl-L-glutamate (R02282, EC 2.3.1.35). Catalysed by glutamate N-acetyltransferase / amino-acid N-acetyltransferase: argJ.

Pentose phosphate pathway, non-oxidative phase, fructose-6P => ribose-5P (module M00007, complete in this genome):
1. D-Fructose 6-phosphate + D-Glyceraldehyde 3-phosphate <=> D-Erythrose 4-phosphate + D-Xylulose 5-phosphate (R01067, EC 2.2.1.1). Catalysed by transketolase: HUB94_00335, tkt (HUB94_22355).
2. D-Erythrose 4-phosphate + D-Fructose 6-phosphate <=> Sedoheptulose 7-phosphate + D-Glyceraldehyde 3-phosphate. Sedoheptulose 7-phosphate + D-Glyceraldehyde 3-phosphate <=> D-Erythrose 4-phosphate + D-Fructose 6-phosphate (R08575, EC 2.2.1.2). Catalysed by transaldolase: fsa (HUB94_22580).
3. Sedoheptulose 7-phosphate + D-Glyceraldehyde 3-phosphate <=> D-Ribose 5-phosphate + D-Xylulose 5-phosphate (R01641, EC 2.2.1.1). Catalysed by transketolase: HUB94_00335, tkt.
4. D-Xylulose 5-phosphate <=> D-Ribulose 5-phosphate. D-Ribulose 5-phosphate <=> D-Xylulose 5-phosphate (R01529, EC 5.1.3.1). Catalysed by ribulose-phosphate 3-epimerase: HUB94_00575.
5. D-Ribulose 5-phosphate <=> D-Ribose 5-phosphate. D-Ribose 5-phosphate <=> D-Ribulose 5-phosphate (R01056, EC 5.3.1.6). Catalysed by ribose 5-phosphate isomerase A: rpiA (HUB94_11660); ribose 5-phosphate isomerase B: rpiB (HUB94_27405).

Formaldehyde assimilation, ribulose monophosphate pathway (module M00345, complete in this genome):
1. D-Ribulose 5-phosphate + Formaldehyde <=> D-arabino-Hex-3-ulose 6-phosphate (R05338, EC 4.1.2.43). Catalysed by 3-hexulose-6-phosphate synthase: hxlA (HUB94_23390).
2. D-arabino-Hex-3-ulose 6-phosphate <=> D-Fructose 6-phosphate (R05339, EC 5.3.1.27). Catalysed by 6-phospho-3-hexuloisomerase: hxlB (HUB94_23395).
3. D-Fructose 6-phosphate <=> D-Fructose 1,6-bisphosphate. ATP + D-Fructose 6-phosphate <=> ADP + D-Fructose 1,6-bisphosphate (R00756, EC 2.7.1.11). Catalysed by 6-phosphofructokinase 1: pfkA (HUB94_11090).
4. D-Fructose 1,6-bisphosphate <=> D-Glyceraldehyde 3-phosphate. D-Fructose 1,6-bisphosphate <=> Glycerone phosphate + D-Glyceraldehyde 3-phosphate (R01068, EC 4.1.2.13). Catalysed by fructose-bisphosphate aldolase, class II: fba (HUB94_28365).

Serine biosynthesis, glycerate-3P => serine (module M00020, complete in this genome):
1. 3-Phospho-D-glycerate <=> 3-Phosphonooxypyruvate. 3-Phospho-D-glycerate + NAD+ <=> 3-Phosphonooxypyruvate + NADH + H+ (R01513, EC 1.1.1.95). Catalysed by D-3-phosphoglycerate dehydrogenase / 2-oxoglutarate reductase: HUB94_13865, HUB94_26905.
2. 3-Phosphonooxypyruvate <=> O-Phospho-L-serine. O-Phospho-L-serine + 2-Oxoglutarate <=> 3-Phosphonooxypyruvate + L-Glutamate (R04173, EC 2.6.1.52). Catalysed by phosphoserine aminotransferase: serC (HUB94_09750), serC (HUB94_21140).
3. O-Phospho-L-serine => L-Serine. O-Phospho-L-serine + H2O <=> L-Serine + Orthophosphate (R00582, EC 3.1.3.3). Catalysed by phosphoserine phosphatase: HUB94_14720.

Citrate cycle, first carbon oxidation, oxaloacetate => 2-oxoglutarate (module M00010, complete in this genome):
1. Oxaloacetate + Acetyl-CoA => Citrate. Citrate + CoA <=> Acetyl-CoA + H2O + Oxaloacetate (R00351, EC 2.3.3.1, 2.3.3.5). Catalysed by citrate synthase: citZ (HUB94_19790); 2-methylcitrate synthase: citZ (HUB94_19790), HUB94_17450.
2. Citrate => Isocitrate. Citrate <=> cis-Aconitate + H2O (R01325, EC 4.2.1.3). Catalysed by aconitate hydratase: acnA (HUB94_05945). Then: Isocitrate <=> cis-Aconitate + H2O (R01900, EC 4.2.1.3). Catalysed by aconitate hydratase: acnA. Alternatively: Citrate <=> Isocitrate (R01324, EC 4.2.1.3). Catalysed by aconitate hydratase: acnA.
3. Isocitrate => 2-Oxoglutarate. Isocitrate + NADP+ <=> Oxalosuccinate + NADPH + H+ (R01899, EC 1.1.1.42). Catalysed by isocitrate dehydrogenase: icd (HUB94_19785). Then: Oxalosuccinate <=> 2-Oxoglutarate + CO2 (R00268, EC 1.1.1.42). Catalysed by isocitrate dehydrogenase: icd. Alternatively: Isocitrate + NADP+ <=> 2-Oxoglutarate + CO2 + NADPH + H+ (R00267, EC 1.1.1.42). Catalysed by isocitrate dehydrogenase: icd.

Proline biosynthesis, glutamate => proline (module M00015, complete in this genome):
1. L-Glutamate => L-Glutamyl 5-phosphate. ATP + L-Glutamate <=> ADP + L-Glutamyl 5-phosphate (R00239, EC 2.7.2.11). Catalysed by glutamate 5-kinase: HUB94_14310.
2. L-Glutamyl 5-phosphate => L-Glutamate 5-semialdehyde. L-Glutamate 5-semialdehyde + Orthophosphate + NADP+ <=> L-Glutamyl 5-phosphate + NADPH + H+ (R03313, EC 1.2.1.41). Catalysed by glutamate-5-semialdehyde dehydrogenase: HUB94_14305.
3. L-Glutamate 5-semialdehyde => (S)-1-Pyrroline-5-carboxylate. L-Glutamate 5-semialdehyde <=> (S)-1-Pyrroline-5-carboxylate + H2O (R03314). Non-enzymatic.
4. (S)-1-Pyrroline-5-carboxylate => L-Proline. L-Proline + NADP+ <=> (S)-1-Pyrroline-5-carboxylate + NADPH + H+ (R01251, EC 1.5.1.2). Catalysed by pyrroline-5-carboxylate reductase: HUB94_14300.

Arginine biosynthesis, ornithine => arginine (module M00844, complete in this genome):
1. Carbamoyl phosphate + L-Ornithine => L-Citrulline. Carbamoyl phosphate + L-Ornithine <=> Orthophosphate + L-Citrulline (R01398, EC 2.1.3.3). Catalysed by ornithine carbamoyltransferase: HUB94_17240, argF (HUB94_26800).
2. L-Citrulline + L-Aspartate => N-(L-Arginino)succinate. ATP + L-Citrulline + L-Aspartate <=> AMP + Diphosphate + N-(L-Arginino)succinate (R01954, EC 6.3.4.5). Catalysed by argininosuccinate synthase: HUB94_26795.
3. N-(L-Arginino)succinate => L-Arginine + Fumarate. N-(L-Arginino)succinate <=> Fumarate + L-Arginine (R01086, EC 4.3.2.1). Catalysed by argininosuccinate lyase: argH (HUB94_26790).

Cysteine biosynthesis, serine => cysteine (module M00021, complete in this genome):
1. L-Serine => O-Acetyl-L-serine. L-Serine + Acetyl-CoA <=> O-Acetyl-L-serine + CoA (R00586, EC 2.3.1.30). Catalysed by serine O-acetyltransferase: cysE (HUB94_26525).
2. O-Acetyl-L-serine + Hydrogen sulfide => L-Cysteine. O-Acetyl-L-serine + Hydrogen sulfide <=> L-Cysteine + Acetate (R00897, EC 2.5.1.47). Catalysed by cysteine synthase: cysK (HUB94_00425), HUB94_06150, cysK (HUB94_08330), cysK (HUB94_20720), cysK (HUB94_30010).

Tryptophan biosynthesis, chorismate => tryptophan (module M00023, partly present):
1. Chorismate => Anthranilate. Chorismate + Ammonia <=> Anthranilate + Pyruvate + H2O (R00985, EC 4.1.3.27). Catalysed by anthranilate synthase component I: trpE (HUB94_14060). Alternatively: Chorismate + L-Glutamine <=> Anthranilate + Pyruvate + L-Glutamate (R00986, EC 4.1.3.27). Catalysed by anthranilate synthase component I: trpE.
2. Anthranilate => N-(5-Phospho-D-ribosyl)anthranilate. N-(5-Phospho-D-ribosyl)anthranilate + Diphosphate <=> Anthranilate + 5-Phospho-alpha-D-ribose 1-diphosphate (R01073, EC 2.4.2.18). Catalysed by anthranilate phosphoribosyltransferase: trpD (HUB94_14065).
3. N-(5-Phospho-D-ribosyl)anthranilate <=> 1-(2-Carboxyphenylamino)-1-deoxy-D-ribulose 5-phosphate (R03509, EC 5.3.1.24). Catalysed by phosphoribosylanthranilate isomerase: HUB94_14075.
4. 1-(2-Carboxyphenylamino)-1-deoxy-D-ribulose 5-phosphate => Indoleglycerol phosphate. 1-(2-Carboxyphenylamino)-1-deoxy-D-ribulose 5-phosphate <=> Indoleglycerol phosphate + CO2 + H2O (R03508, EC 4.1.1.48). Catalysed by indole-3-glycerol phosphate synthase: trpC (HUB94_14070).
5. Indoleglycerol phosphate => L-Tryptophan. L-Serine + Indoleglycerol phosphate <=> L-Tryptophan + D-Glyceraldehyde 3-phosphate + H2O (R02722, EC 4.2.1.20). Catalysed by tryptophan synthase alpha chain: HUB94_14085; tryptophan synthase beta chain: trpB (HUB94_10875), trpB (HUB94_14080).

Phenylalanine biosynthesis, chorismate => phenylpyruvate => phenylalanine (module M00024, partly present):
1. Chorismate <=> Prephenate (R01715, EC 5.4.99.5). Catalysed by chorismate mutase: aroH (HUB94_14055); chorismate mutase: HUB94_19385.
2. Prephenate => Phenylpyruvate. Prephenate <=> Phenylpyruvate + H2O + CO2 (R01373, EC 4.2.1.51). Catalysed by prephenate dehydratase: pheA (HUB94_15675), pheA (HUB94_19370).
3. Phenylpyruvate => L-Phenylalanine. L-Phenylalanine + 2-Oxoglutarate <=> Phenylpyruvate + L-Glutamate (R00694, EC 2.6.1.1, 2.6.1.9). Catalysed by aspartate aminotransferase: HUB94_17100; histidinol-phosphate aminotransferase: HUB94_14095, hisC.

Tyrosine biosynthesis, chorismate => HPP => tyrosine (module M00025, partly present):
1. Chorismate => Prephenate. Reaction R01715 (aroH, HUB94_19385), as in step 1 of module M00024.
2. Prephenate => 3-(4-Hydroxyphenyl)pyruvate. Prephenate + NAD+ <=> 3-(4-Hydroxyphenyl)pyruvate + CO2 + NADH + H+ (R01728, EC 1.3.1.12). Catalysed by prephenate dehydrogenase: HUB94_14100.
3. 3-(4-Hydroxyphenyl)pyruvate => L-Tyrosine. L-Tyrosine + 2-Oxoglutarate <=> 3-(4-Hydroxyphenyl)pyruvate + L-Glutamate (R00734, EC 2.6.1.1, 2.6.1.9). Catalysed by aspartate aminotransferase: HUB94_17100; histidinol-phosphate aminotransferase: HUB94_14095, hisC.

Isoleucine biosynthesis, pyruvate => 2-oxobutanoate (module M00535, partly present):
1. Pyruvate => (R)-2-Methylmalate. Reaction R07399. No gene is listed for this step.
2. (R)-2-Methylmalate => 2-Methylmaleate. (R)-2-Methylmalate <=> 2-Methylmaleate + H2O (R03896, EC 4.2.1.35). Catalysed by 3-isopropylmalate/(R)-2-methylmalate dehydratase large subunit: leuC (HUB94_14335); 3-isopropylmalate/(R)-2-methylmalate dehydratase small subunit: leuD (HUB94_14340).
3. 2-Methylmaleate => D-erythro-3-Methylmalate. 2-Methylmaleate + H2O <=> D-erythro-3-Methylmalate (R03898, EC 4.2.1.35). Catalysed by 3-isopropylmalate/(R)-2-methylmalate dehydratase large subunit: leuC; 3-isopropylmalate/(R)-2-methylmalate dehydratase small subunit: leuD.
4. D-erythro-3-Methylmalate => 2-Oxobutanoate. 2-Oxobutanoate + CO2 + NADH + H+ <=> D-erythro-3-Methylmalate + NAD+ (R00994, EC 1.1.1.85). Catalysed by 3-isopropylmalate dehydrogenase: leuB (HUB94_08095), HUB94_24970.

Further reactions:
* N-Succinyl-2-L-amino-6-oxoheptanedioate => N-Succinyl-LL-2,6-diaminoheptanedioate. N-Succinyl-LL-2,6-diaminoheptanedioate + 2-Oxoglutarate <=> N-Succinyl-2-L-amino-6-oxoheptanedioate + L-Glutamate (R04475, EC 2.6.1.17). Catalysed by acetylornithine/N-succinyldiaminopimelate aminotransferase: HUB94_03305, HUB94_26805.
* L-2-Amino-6-oxoheptanedioate => meso-2,6-Diaminoheptanedioate. meso-2,6-Diaminoheptanedioate + NADP+ + H2O <=> L-2-Amino-6-oxoheptanedioate + Ammonia + NADPH + H+ (R02755, EC 1.4.1.16). Catalysed by diaminopimelate dehydrogenase: HUB94_03295.
* L-Threonine => 2-Oxobutanoate. L-Threonine <=> 2-Oxobutanoate + Ammonia (R00996, EC 4.3.1.19). Catalysed by threonine dehydratase: ilvA (HUB94_05500).
* L-Methionine => S-Adenosyl-L-methionine. Orthophosphate + Diphosphate + S-Adenosyl-L-methionine <=> ATP + L-Methionine + H2O (R00177, EC 2.5.1.6). Catalysed by S-adenosylmethionine synthetase: HUB94_27095.
* L-Arginine => L-Ornithine + Urea. L-Arginine + H2O <=> L-Ornithine + Urea (R00551, EC 3.5.3.1). Catalysed by arginase: rocF (HUB94_18995).
* O-Phospho-L-homoserine => L-Threonine. O-Phospho-L-homoserine + H2O <=> L-Threonine + Orthophosphate (R01466, EC 4.2.3.1). Catalysed by threonine synthase: HUB94_24605.
* L-Arogenate => L-Phenylalanine. L-Arogenate <=> L-Phenylalanine + H2O + CO2 (R00691, EC 4.2.1.51). Catalysed by prephenate dehydratase: pheA.
* D-Ribose 5-phosphate => 5-Phospho-alpha-D-ribose 1-diphosphate. ATP + D-Ribose 5-phosphate <=> AMP + 5-Phospho-alpha-D-ribose 1-diphosphate (R01049, EC 2.7.6.1). Catalysed by ribose-phosphate pyrophosphokinase: HUB94_03665.
* L-Aspartate 4-semialdehyde => L-2,4-Diaminobutanoate. L-Glutamate + L-Aspartate 4-semialdehyde <=> 2-Oxoglutarate + L-2,4-Diaminobutanoate (R06977, EC 2.6.1.76). Catalysed by diaminobutyrate-2-oxoglutarate transaminase: ectB (HUB94_15220), ectB (HUB94_17800).
* 3-Methyl-2-oxobutanoic acid => alpha-Isopropylmalate. alpha-Isopropylmalate + CoA <=> Acetyl-CoA + 3-Methyl-2-oxobutanoic acid + H2O (R01213, EC 2.3.3.13). Catalysed by 2-isopropylmalate synthase: HUB94_11195, HUB94_23645, leuA (HUB94_25710).
* alpha-Isopropylmalate => (2R,3S)-3-Isopropylmalate. (2R,3S)-3-Isopropylmalate <=> alpha-Isopropylmalate (R10170, EC 4.2.1.33). Catalysed by 3-isopropylmalate/(R)-2-methylmalate dehydratase large subunit: leuC; 3-isopropylmalate/(R)-2-methylmalate dehydratase small subunit: leuD.
* (2R,3S)-3-Isopropylmalate => 4-Methyl-2-oxopentanoate. (2R,3S)-3-Isopropylmalate + NAD+ <=> 4-Methyl-2-oxopentanoate + CO2 + NADH + H+ (R10052, EC 1.1.1.85). Catalysed by 3-isopropylmalate dehydrogenase: leuB, HUB94_24970.
* L-Aspartate <=> Oxaloacetate. L-Aspartate + 2-Oxoglutarate <=> Oxaloacetate + L-Glutamate (R00355, EC 2.6.1.1). Catalysed by aspartate aminotransferase: HUB94_17100.
* L-Aspartate => L-Asparagine. ATP + L-Aspartate + Ammonia <=> AMP + Diphosphate + L-Asparagine (R00483, EC 6.3.1.1). Catalysed by aspartate--ammonia ligase: HUB94_07245.
* L-Aspartate => L-Asparagine. ATP + L-Aspartate + L-Glutamine + H2O <=> AMP + Diphosphate + L-Asparagine + L-Glutamate (R00578, EC 6.3.5.4). Catalysed by asparagine synthase (glutamine-hydrolysing): HUB94_17255, asnB (HUB94_19690), HUB94_23820, HUB94_29735.
* L-Glutamate => L-Glutamine. ATP + L-Glutamate + Ammonia <=> ADP + Orthophosphate + L-Glutamine (R00253, EC 6.3.1.2). Catalysed by glutamine synthetase: glnA (HUB94_14690), glnA (HUB94_21145).
* L-Glutamine => L-Glutamate. 2 L-Glutamate + NADP+ <=> L-Glutamine + 2-Oxoglutarate + NADPH + H+ (R00114, EC 1.4.1.13). Catalysed by glutamate synthase (NADPH) large chain: gltB (HUB94_23945); glutamate synthase (NADPH) small chain: HUB94_14925.
* Glycine <=> L-Serine. 5,10-Methylenetetrahydrofolate + Glycine + H2O <=> Tetrahydrofolate + L-Serine (R00945, EC 2.1.2.1). Catalysed by glycine hydroxymethyltransferase: HUB94_27395.
* L-Serine => Pyruvate. L-Serine <=> Pyruvate + Ammonia (R00220, EC 4.3.1.19). Catalysed by threonine dehydratase: ilvA.
* (S)-1-Pyrroline-5-carboxylate => L-Proline. L-Proline + NAD+ <=> (S)-1-Pyrroline-5-carboxylate + NADH + H+ (R01248, EC 1.5.1.2). Catalysed by pyrroline-5-carboxylate reductase: HUB94_14300.
* O-Phospho-L-serine => L-Cysteine. O-Phospho-L-serine + Hydrogen sulfide <=> L-Cysteine + Orthophosphate (R07274, EC 2.5.1.47). Catalysed by cysteine synthase: cysK, HUB94_06150.
* L-Histidinol => L-Histidine. L-Histidinol + 2 NAD+ + H2O <=> L-Histidine + 2 NADH + 2 H+ (R01158, EC 1.1.1.23). Catalysed by histidinol dehydrogenase: hisD.
* L-Leucine <=> 4-Methyl-2-oxopentanoate. L-Leucine + 2-Oxoglutarate <=> 4-Methyl-2-oxopentanoate + L-Glutamate (R01090, EC 2.6.1.42). Catalysed by branched-chain amino acid aminotransferase: HUB94_03415.

Modules complete in this genome:
* Lysine biosynthesis, DAP dehydrogenase pathway, aspartate => lysine (M00526)
* Lysine biosynthesis, DAP aminotransferase pathway, aspartate => lysine (M00527)
* Valine/isoleucine biosynthesis, pyruvate => valine / 2-oxobutanoate => isoleucine (M00019)
* Serine biosynthesis, glycerate-3P => serine (M00020)
* Cysteine biosynthesis, serine => cysteine (M00021)
* Shikimate pathway, phosphoenolpyruvate + erythrose-4P => chorismate (M00022)
* Histidine biosynthesis, PRPP => histidine (M00026)
* Ornithine biosynthesis, glutamate => ornithine (M00028)
* Ectoine biosynthesis, aspartate => ectoine (M00033)
* Formaldehyde assimilation, ribulose monophosphate pathway (M00345)
* Citrate cycle, first carbon oxidation, oxaloacetate => 2-oxoglutarate (M00010)
* Glycolysis, core module involving three-carbon compounds (M00002)
* PRPP biosynthesis, ribose-5P => PRPP (M00005)
* Pentose phosphate pathway, non-oxidative phase, fructose-6P => ribose-5P (M00007)
* Proline biosynthesis, glutamate => proline (M00015)
* Methionine biosynthesis, aspartate => homoserine => methionine (M00017)
* Threonine biosynthesis, aspartate => homoserine => threonine (M00018)
* Isoleucine biosynthesis, threonine => 2-oxobutanoate => isoleucine (M00570)
* Pentose phosphate pathway, archaea, fructose-6P => ribose-5P (M00580)
* Leucine biosynthesis, 2-oxoisovalerate => 2-oxoisocaproate (M00432)
* Arginine biosynthesis, ornithine => arginine (M00844)
